One subsystem of Path2Models BMID000000140304, a genome-scale metabolic model of Granulibacter bethesdensis (strain ATCC BAA-1260 / CGDNIH1): 7 reactions and 10 genes.
The model assigns no subsystems; reactions are grouped by the KEGG pathway of their KEGG reaction, so a group may be only a fragment of its pathway. Arrows are two-way because the pipeline did not curate directions.

1. R03898, EC 4.2.1.35
   H2O + citraconate(2-) <=> D-erythro-3-methylmalate(2-)  (intracellular)
   Genes: GbCGDNIH1_1679 or GbCGDNIH1_1680

2. (2R,3S)-3-methylmalate:NAD+ oxidoreductase, EC 1.1.1.85, 1.1.1.n5
   NADH(2-) + CO(2) + 2-oxobutanoate <=> D-erythro-3-methylmalate(2-) + NAD(+)  (intracellular)
   Genes: GbCGDNIH1_1678

3. (R)-2-Methylmalate hydro-lyase, EC 4.2.1.35
   H2O + citraconate(2-) <=> D-citramalate(2-)  (intracellular)
   Genes: GbCGDNIH1_1679 or GbCGDNIH1_1680

4. pyruvate:pyruvate acetaldehydetransferase (decarboxylating), EC 2.2.1.6, 4.1.3.18
   H(+) + 2 pyruvate <=> CO(2) + 2-acetyllactate  (intracellular)
   Genes: GbCGDNIH1_1480 or GbCGDNIH1_1481 or MetaCyc_GHON_1517_MONOMER or MetaCyc_GHON_1518_MONOMER

5. Itaconate:CoA ligase (ADP-forming), EC 6.2.1.5
   CoA + itaconate(2-) + ATP <=> itaconyl-CoA(5-) + ADP + phosphate  (intracellular)
   Genes: GbCGDNIH1_2069 or GbCGDNIH1_2070

6. L-erythro-3-Methylmalyl-CoA glyoxylate-lyase (propanoyl-CoA-forming), EC 4.1.3.24
   glyoxylate + propionyl-CoA(4-) <=> (2R,3S)-β-methylmalyl-CoA  (intracellular)
   Genes: GbCGDNIH1_0055

7. (3S)-citramalyl-CoA pyruvate-lyase (acetyl-CoA-forming), EC 4.1.3.22, 4.1.3.24, 4.1.3.25
   acetyl-CoA(4-) + pyruvate <=> (3S)-citramalyl-CoA(5-)  (intracellular)
   Genes: GbCGDNIH1_0055

Subsystem: C5-Branched dibasic acid metabolism